One subsystem of KBase model GCF_000011985.1, a genome-scale metabolic model of Lactobacillus acidophilus NCFM: 13 reactions.
The model file names no subsystems; reactions are grouped by the subsystem or pathway that their identifiers have in BiGG, VMH, KEGG or MetaCyc, so a group may be only a fragment of its pathway.

1. L-arogenate:NADP+ oxidoreductase, EC 1.3.1.78, 1.3.1.79
   NADPH + CO2 + L-Tyrosine => NADP + Pretyrosine  (cytosol)

2. L-arogenate hydro-lyase (decarboxylating; L-phenylalanine-forming), EC 4.2.1.51, 4.2.1.91
   H+ + Pretyrosine => H2O + CO2 + L-Phenylalanine  (cytosol)

3. N-(5-Phospho-D-ribosyl)anthranilate:pyrophosphate phosphoribosyl-transferase, EC 2.4.2.18
   Anthranilate + PRPP => PPi + H+ + N-5-phosphoribosyl-anthranilate  (cytosol)

4. N-(5-Phospho-beta-D-ribosyl)anthranilate ketol-isomerase, EC 5.3.1.24
   N-5-phosphoribosyl-anthranilate => 1-(2-carboxyphenylamino)-1-deoxyribulose 5-phosphate  (cytosol)

5. 1-(2-Carboxyphenylamino)-1-deoxy-D-ribulose-5-phosphate carboxy-lyase(cyclizing), EC 4.1.1.48
   H+ + 1-(2-carboxyphenylamino)-1-deoxyribulose 5-phosphate => H2O + CO2 + Indoleglycerol phosphate  (cytosol)

6. Phosphoenolpyruvate:D-erythrose-4-phosphate C-(1-carboxyvinyl)transferase (phosphate hydrolysing, 2-carboxy-2-oxoethyl-forming), EC 2.5.1.54, 4.1.2.15
   H2O + Phosphoenolpyruvate + D-Erythrose4-phosphate => Phosphate + DAHP  (cytosol)

7. 2-Dehydro-3-deoxy-D-arabino-heptonate 7-phosphate phosphate-lyase (cyclyzing), EC 4.2.3.4
   DAHP => Phosphate + 5-Dehydroquinate  (cytosol)

8. 3-Dehydroquinate hydro-lyase, EC 4.2.1.10
   5-Dehydroquinate => H2O + 3-Dehydroshikimate  (cytosol)

9. Shikimate:NADP+ 3-oxidoreductase, EC 1.1.1.25, 1.1.1.282
   NADPH + H+ + 3-Dehydroshikimate => NADP + Shikimate  (cytosol)

10. ATP:shikimate 3-phosphotransferase, EC 2.7.1.71
   ATP + Shikimate => ADP + H+ + 3-phosphoshikimate  (cytosol)

11. Phosphoenolpyruvate:3-phosphoshikimate 5-O-(1-carboxyvinyl)-transferase, EC 2.5.1.19
   Phosphoenolpyruvate + 3-phosphoshikimate => Phosphate + 5-O--1-Carboxyvinyl-3-phosphoshikimate  (cytosol)

12. 5-O-(1-Carboxyvinyl)-3-phosphoshikimate phosphate-lyase (chorismate-forming), EC 4.2.3.5
   5-O--1-Carboxyvinyl-3-phosphoshikimate => Phosphate + Chorismate  (cytosol)

13. 3-Dehydroshikimate hydro-lyase, EC 4.2.1.118
   3-Dehydroshikimate => H2O + Protocatechuate  (cytosol)

Subsystem: Phenylalanine, tyrosine and tryptophan biosynthesis